Cardiolipin Biosynthesis CL(13:0/a-15:0/16:0/21:0) (SMP0270839)

Organism: Mus musculus
Category: Metabolite Pathway / Metabolic

Summary:
Cardiolipin (CL) is an important component of the inner mitochondrial membrane where it constitutes about 20% of the total lipid composition. It is essential for the optimal function of numerous enzymes that are involved in mitochondrial energy metabolism (Wikipedia). Cardiolipin biosynthesis occurs mainly in the mitochondria, but there also exists an alternative synthesis route for CDP-diacylglycerol that takes place in the endoplasmic reticulum. This second route may supplement this pathway. All membrane-localized enzymes are coloured dark green in the image. First, dihydroxyacetone phosphate (or glycerone phosphate) from glycolysis is used by the cytosolic enzyme glycerol-3-phosphate dehydrogenase [NAD(+)] to synthesize sn-glycerol 3-phosphate. Second, the mitochondrial outer membrane enzyme glycerol-3-phosphate acyltransferase esterifies an acyl-group to the sn-1 position of sn-glycerol 3-phosphate to form 1-acyl-sn-glycerol 3-phosphate (lysophosphatidic acid or LPA). Third, the enzyme 1-acyl-sn-glycerol-3-phosphate acyltransferase converts LPA into phosphatidic acid (PA or 1,2-diacyl-sn-glycerol 3-phosphate) by esterifying an acyl-group to the sn-2 position of the glycerol backbone. PA is then transferred to the inner mitochondrial membrane to continue cardiolipin synthesis. Fourth, magnesium-dependent phosphatidate cytidylyltransferase catalyzes the conversion of PA into CDP-diacylglycerol. Fifth, CDP-diacylglycerol--glycerol-3-phosphate 3-phosphatidyltransferase synthesizes phosphatidylglycerophosphate (PGP). Sixth, phosphatidylglycerophosphatase and protein-tyrosine phosphatase dephosphorylates PGP to form phosphatidylglycerol (PG). Last, cardiolipin synthase catalyzes the synthesis of cardiolipin by transferring a phosphatidyl group from a second CDP-diacylglycerol to PG. It requires a divalent metal cation cofactor.

Reactions among these elements:
1. Dihydroxyacetone phosphate + NADH => Glycerol 3-phosphate + NAD; enzyme: Glycerol-3-phosphate dehydrogenase [NAD(+)], cytoplasmic (Gpd1)

Proteins:
Glycerol-3-phosphate dehydrogenase [NAD(+)], cytoplasmic (Gpd1, P13707); Glycerol-3-phosphate dehydrogenase [NAD(+)], cytoplasmic (Gpd1, Q5DTS5); 1-Acyl-sn-glycerol-3-phosphate acyltransferase epsilon (Agpat5, Q9D1E8); 1-acyl-sn-glycerol-3-phosphate acyltransferase epsilon (Agpat5, Q8CGN6); Phosphatidate cytidylyltransferase 2 (Cds2, Q99L43); Phosphatidate cytidylyltransferase 2 (Cds2, Q6NSU1); CDP-diacylglycerol--glycerol-3-phosphate 3-phosphatidyltransferase, mitochondrial (Pgs1, Q8BHF7); CDP-diacylglycerol--glycerol-3-phosphate 3-phosphatidyltransferase, mitochondrial (Pgs1, Q8R4R7); Phosphatidylglycerophosphatase and protein-tyrosine phosphatase 1 (Ptpmt1, Q66GT5); Phosphatidylglycerophosphatase and protein-tyrosine phosphatase 1 (Ptpmt1, Q9D622); Glycerol-3-phosphate acyltransferase; Cardiolipin synthase

Genes in the diagram:
Gpam, Crls1

Metabolites:
Anteisopentadecanoyl-CoA; Coenzyme A; Cytidine monophosphate; Cytidine triphosphate; Dihydroxyacetone phosphate; Glycerol 3-phosphate; Hydrogen Ion; NAD; NADH; PG(16:0/16:0); Phosphate; Pyrophosphate; Tridecanoyl-CoA; Water

References:
PMID 3027100, PMID 3755721, PMID 3015943, PMID 1721057, PMID 16682971, PMID 16141072